Ethylbenzene degradation in Streptococcus mitis
Subsystem of 28037.212 (emmamglass/ProbioticsAndWomensHealth), a genome-scale metabolic model of Streptococcus mitis. It holds 4 reactions and 1 gene.
The model file names no subsystems; reactions are grouped by the subsystem or pathway that their identifiers have in BiGG, VMH, KEGG or MetaCyc, so a group may be only a fragment of its pathway.
The model names genes by KEGG entries, such as rmn:TK49_07925. These are probably homologs, not this organism's own genes.

- Ethylenzene -> Styrene + 2 H+ in the cytosol. rxn03724 (EC 1.14.12.12), encoded by rmn:TK49_07925.
- NADH + O2 + H+ + Ethylenzene -> (S)-1-Phenylethanol + H2O + NAD in the cytosol. rxn11656 (EC 1.14.12.12), encoded by rmn:TK49_07925.
- NADH + O2 + H+ + (S)-1-Phenylethanol -> Acetophenone + 2 H2O + NAD in the cytosol. rxn11657 (EC 1.14.12.12), encoded by rmn:TK49_07925.
- O2 + 2 Acetophenone -> 2 2-Hydroxyacetophenone in the cytosol. rxn03727 (EC 1.14.12.12), encoded by rmn:TK49_07925.